One subsystem of Model Exported from COBRA Toolbox (Bhagyasri20/Bhagya-sri_projects), a genome-scale metabolic model of Homo sapiens: 4 reactions and 3 genes.

reaction | equation | compartment | EC | gene rule | PMID
Itaconate- Coenzyme A Ligase (GDP-Forming), Mitochondrial | Coenzyme A + Guanosine-5'-Triphosphate + Itaconic Acid ⇌ Orthophosphate + Guanosine-5'-Diphosphate + Itaconyl Coenzyme A | mitochondrion | 6.2.1.4 | SUCLG1 and SUCLG2 | 13783048
Mesaconate- Coenzyme A Ligase (GDP-Forming) | Coenzyme A + Guanosine-5'-Triphosphate + Mesaconate ⇌ Orthophosphate + Guanosine-5'-Diphosphate + Mesaconyl Coenzyme A | mitochondrion | 6.2.1.4 | SUCLG1 and SUCLG2 | 13783048
Itaconate- Coenzyme A Ligase (ADP-Forming), Mitochondrial | Coenzyme A + Adenosine Triphosphate + Itaconic Acid → Adenosine Diphosphate + Orthophosphate + Itaconyl Coenzyme A | mitochondrion | 6.2.1.5 | SUCLG1 and SUCLA2 | 13783048
Mesaconate- Coenzyme A Ligase (ADP-Forming), Mitochondrial | Coenzyme A + Adenosine Triphosphate + Mesaconate → Adenosine Diphosphate + Orthophosphate + Mesaconyl Coenzyme A | mitochondrion | 6.2.1.5 | SUCLG1 and SUCLA2 | 13783048

Subsystem: C5-branched dibasic acid metabolism